Kineococcus radiotolerans SRS30216 SEED model (ModelSEED/ProjectNotebooks): Trehalose Biosynthesis
Organism: Kineococcus radiotolerans SRS30216 = ATCC BAA-149
3 reactions and 4 genes.

1. Maltose alpha-D-glucosylmutase, EC 5.4.99.16
   Maltose <-> TRHL  (cytosol)
   Genes: peg.1221

2. alpha,alpha-Trehalose:orthophosphate beta-D-glucosyltransferase, EC 2.4.1.64
   Phosphate + H+ + TRHL <-> D-Glucose + beta-D-Glucose 1-phosphate  (cytosol)
   Genes: (peg.2722) or (peg.3404)

3. UDPglucose:D-glucose-6-phosphate 1-alpha-D-glucosyltransferase, EC 2.4.1.15
   UDP-glucose + D-glucose-6-phosphate <-> UDP + Trehalose 6-phosphate  (cytosol)
   Genes: peg.4049